Cofactor and Prosthetic Group Metabolism in Pseudomonas aeruginosa UCBPP-PA14
Subsystem of Pseudomonas aeruginosa PA14 (Biobuilder-ai/coculture_Bmeg_Paer), a genome-scale metabolic model of Pseudomonas aeruginosa UCBPP-PA14. It holds 4 reactions and 12 genes.
The model file names no subsystems; reactions are grouped by the subsystem or pathway that their identifiers have in BiGG, VMH, KEGG or MetaCyc, so a group may be only a fragment of its pathway.

1. Hydrogen peroxide reductase (thioredoxin), EC 1.11.1.16, 1.11.1.15
   Hydrogen peroxide + Reduced thioredoxin → 2 H2O + Oxidized thioredoxin  (cytosol)
   Genes: (PA14_51290 or PA14_53300 or PA14_01710 or PA14_18690 or PA14_31810) and (PA14_69200 or PA14_11340 or PA14_29280)

2. THMPPi, EC 3.1.3.1, 3.6.1.-
   H2O + Thiamin monophosphate → Phosphate + Thiamin  (cytosol)
   Genes: PA14_65420 or PA14_21410

3. Purine-nucleoside phosphorylase, EC 3.2.2.1
   Phosphate + N Ribosylnicotinamide ⇌ Nicotinamide + Alpha-D-Ribose 1-phosphate + H+  (cytosol)
   Genes: PA14_01760

4. Alkaline phosphatase (Dihydroneopterin), EC 3.1.3.1
   2-Amino-4-hydroxy-6-(erythro-1,2,3-trihydroxypropyl)dihydropteridine triphosphate + 3 H2O → Dihydroneopterin + 2 H+ + 3 Phosphate  (cytosol)
   Genes: PA14_21410 or PA14_13330